# Microbial metabolism in diverse environments - Acinetobacter junii (part 2 of 2)
KEGG pathway ajn01120
Organism: Acinetobacter junii (Prokaryotes > Bacteria > other Gammaproteobacteria > Acinetobacter)
Derived from the reference map by orthology, which does not show that the pathway is active here.
Only part of this genome's gene assignments is listed here.

## Further reactions
Oxaloacetate <=> Phosphoenolpyruvate. GTP + Oxaloacetate <=> GDP + Phosphoenolpyruvate + CO2 (R00431, EC 4.1.1.32). Catalysed by phosphoenolpyruvate carboxykinase (GTP): BVL33_13215.
Oxaloacetate <=> Phosphoenolpyruvate. ITP + Oxaloacetate <=> IDP + Phosphoenolpyruvate + CO2 (R00726, EC 4.1.1.32). Catalysed by phosphoenolpyruvate carboxykinase (GTP): BVL33_13215.
L-Glutamate <=> L-Glutamine. 2 L-Glutamate + NADP+ <=> L-Glutamine + 2-Oxoglutarate + NADPH + H+ (R00114, EC 1.4.1.13). Catalysed by glutamate synthase (NADPH) large chain: BVL33_02850; glutamate synthase (NADPH) small chain: BVL33_02855.
L-Glutamate <=> 2-Oxoglutarate. L-Glutamate + NAD+ + H2O <=> 2-Oxoglutarate + Ammonia + NADH + H+ (R00243, EC 1.4.1.3). Catalysed by glutamate dehydrogenase (NAD(P)+): BVL33_06515, BVL33_08305.
2-Oxoglutarate <=> Succinyl-CoA. 2-Oxoglutarate + CoA + NAD+ <=> Succinyl-CoA + CO2 + NADH + H+ (R08549, EC 1.2.1.105). Catalysed by 2-oxoglutarate dehydrogenase E1 component: BVL33_13580; dihydrolipoyl dehydrogenase: BVL33_13570; 2-oxoglutarate dehydrogenase E2 component (dihydrolipoamide succinyltransferase): BVL33_13575.
4-Aminobutanoate <=> Succinate semialdehyde. 4-Aminobutanoate + 2-Oxoglutarate <=> Succinate semialdehyde + L-Glutamate (R01648, EC 2.6.1.19). Catalysed by 4-aminobutyrate aminotransferase: BVL33_02410.
L-Glutamate <=> L-Glutamyl-tRNA(Glu). tRNA(Glu) + L-Glutamate + ATP <=> L-Glutamyl-tRNA(Glu) + Diphosphate + AMP (R05578, EC 6.1.1.17). Catalysed by glutamyl-tRNA synthetase: BVL33_02755.
L-Glutamyl-tRNA(Glu) <=> (S)-4-Amino-5-oxopentanoate. L-Glutamyl-tRNA(Glu) + NADPH + H+ <=> (S)-4-Amino-5-oxopentanoate + tRNA(Glu) + NADP+ (R04109, EC 1.2.1.70). Catalysed by glutamyl-tRNA reductase: BVL33_05850.
(S)-4-Amino-5-oxopentanoate <=> 5-Aminolevulinate. 5-Aminolevulinate <=> (S)-4-Amino-5-oxopentanoate (R02272, EC 5.4.3.8). Catalysed by glutamate-1-semialdehyde 2,1-aminomutase: BVL33_12955.
5-Aminolevulinate <=> Porphobilinogen. 2 5-Aminolevulinate <=> Porphobilinogen + 2 H2O (R00036, EC 4.2.1.24). Catalysed by porphobilinogen synthase: BVL33_06405.
Porphobilinogen <=> Hydroxymethylbilane. 4 Porphobilinogen + H2O <=> Hydroxymethylbilane + 4 Ammonia (R00084, EC 2.5.1.61). Catalysed by hydroxymethylbilane synthase: BVL33_16100.
Hydroxymethylbilane <=> Uroporphyrinogen III. Hydroxymethylbilane <=> Uroporphyrinogen III + H2O (R03165, EC 4.2.1.75). Catalysed by uroporphyrinogen-III synthase: BVL33_16095.
Uroporphyrinogen III <=> Precorrin 2. 2 S-Adenosyl-L-methionine + Uroporphyrinogen III <=> 2 S-Adenosyl-L-homocysteine + Precorrin 2 (R03194, EC 2.1.1.107). Catalysed by uroporphyrin-III C-methyltransferase / precorrin-2 dehydrogenase / sirohydrochlorin ferrochelatase: BVL33_13720.
Precorrin 2 <=> Sirohydrochlorin. Precorrin 2 + NAD+ <=> Sirohydrochlorin + NADH + H+ (R03947, EC 1.3.1.76). Catalysed by uroporphyrin-III C-methyltransferase / precorrin-2 dehydrogenase / sirohydrochlorin ferrochelatase: BVL33_13720.
Isocitrate <=> Glyoxylate. Isocitrate <=> Succinate + Glyoxylate (R00479, EC 4.1.3.1). Catalysed by isocitrate/methylisocitrate lyase: BVL33_07270.
3-Phospho-D-glycerate <=> 3-Phosphonooxypyruvate. 3-Phospho-D-glycerate + NAD+ <=> 3-Phosphonooxypyruvate + NADH + H+ (R01513, EC 1.1.1.95). Catalysed by D-3-phosphoglycerate dehydrogenase / 2-oxoglutarate reductase: BVL33_03035.
D-Ribose 5-phosphate <=> 5-Phospho-alpha-D-ribose 1-diphosphate. ATP + D-Ribose 5-phosphate <=> AMP + 5-Phospho-alpha-D-ribose 1-diphosphate (R01049, EC 2.7.6.1). Catalysed by ribose-phosphate pyrophosphokinase: BVL33_05120, BVL33_05810.
L-Serine <=> O-Acetyl-L-serine. L-Serine + Acetyl-CoA <=> O-Acetyl-L-serine + CoA (R00586, EC 2.3.1.30). Catalysed by serine O-acetyltransferase: BVL33_11540.
Hydrogen sulfide + O-Acetyl-L-serine <=> Acetate + L-Cysteine. O-Acetyl-L-serine + Hydrogen sulfide <=> L-Cysteine + Acetate (R00897, EC 2.5.1.47). Catalysed by cysteine synthase: BVL33_00240.
L-Serine <=> 5,10-Methylenetetrahydromethanopterin. L-Serine + 5,6,7,8-Tetrahydromethanopterin <=> 5,10-Methylenetetrahydromethanopterin + Glycine + H2O (R09099, EC 2.1.2.1). Catalysed by glycine hydroxymethyltransferase: glyA.
2-Phospho-D-glycerate <=> 3-Phospho-D-glycerate (R01518, EC 5.4.2.12). Catalysed by 2,3-bisphosphoglycerate-independent phosphoglycerate mutase: BVL33_16235.
alpha-D-Glucose 6-phosphate <=> beta-D-Fructose 6-phosphate (R02740, EC 5.3.1.9). Catalysed by glucose-6-phosphate isomerase: BVL33_00875.
cis-1,2-Dihydroxy-4-methylcyclohexa-3,5-diene-1-carboxylate <=> 4-Methylcatechol. cis-1,2-Dihydroxy-4-methylcyclohexa-3,5-diene-1-carboxylate + NADP+ <=> 4-Methylcatechol + CO2 + NADPH + H+ (R05293, EC 1.3.1.67). Catalysed by dihydroxycyclohexadiene carboxylate dehydrogenase: BVL33_09975.
S-(Hydroxymethyl)glutathione <=> S-Formylglutathione. S-(Hydroxymethyl)glutathione + NAD+ <=> S-Formylglutathione + NADH + H+ (R06983, EC 1.1.1.284). Catalysed by S-(hydroxymethyl)glutathione dehydrogenase / alcohol dehydrogenase: BVL33_08680.
S-Formylglutathione <=> Formate. S-Formylglutathione + H2O <=> Formate + Glutathione (R00527, EC 3.1.2.12). Catalysed by S-formylglutathione hydrolase: BVL33_05015, BVL33_08685.
D-Gluconic acid <=> 2-Keto-D-gluconic acid. D-Gluconic acid + NADP+ <=> 2-Keto-D-gluconic acid + NADPH + H+ (R01739, EC 1.1.1.215). Catalysed by glyoxylate/hydroxypyruvate/2-ketogluconate reductase: BVL33_07475.
L-Aspartate 4-semialdehyde <=> (2S,4S)-4-Hydroxy-2,3,4,5-tetrahydrodipicolinate. L-Aspartate 4-semialdehyde + Pyruvate <=> (2S,4S)-4-Hydroxy-2,3,4,5-tetrahydrodipicolinate + H2O (R10147, EC 4.3.3.7). Catalysed by 4-hydroxy-tetrahydrodipicolinate synthase: BVL33_01735.
L-2,4-Diaminobutanoate <=> 1,3-Diaminopropane. L-2,4-Diaminobutanoate <=> 1,3-Diaminopropane + CO2 (R07650, EC 4.1.1.86). Catalysed by L-2,4-diaminobutyrate decarboxylase: BVL33_12895.
3-Hydroxypimeloyl-CoA <=> 3-Oxopimeloyl-CoA. 3-Hydroxypimeloyl-CoA + NAD+ <=> 3-Oxopimeloyl-CoA + NADH + H+ (R05305, EC 1.1.1.35). Catalysed by 3-hydroxyacyl-CoA dehydrogenase / enoyl-CoA hydratase / 3-hydroxybutyryl-CoA epimerase: BVL33_14410; 3-hydroxyacyl-CoA dehydrogenase / enoyl-CoA hydratase / 3-hydroxybutyryl-CoA epimerase / enoyl-CoA isomerase: BVL33_15885.
3-Oxopimeloyl-CoA <=> Glutaryl-CoA. 3-Oxopimeloyl-CoA + CoA <=> Glutaryl-CoA + Acetyl-CoA (R05586, EC 2.3.1.16). Catalysed by acetyl-CoA acyltransferase: BVL33_15890.
5-Hydroxyisourate <=> 5-Hydroxy-2-oxo-4-ureido-2,5-dihydro-1H-imidazole-5-carboxylate. 5-Hydroxyisourate + H2O <=> 5-Hydroxy-2-oxo-4-ureido-2,5-dihydro-1H-imidazole-5-carboxylate (R06601, EC 3.5.2.17). Catalysed by 5-hydroxyisourate hydrolase: BVL33_07440, BVL33_08220.
5-Hydroxy-2-oxo-4-ureido-2,5-dihydro-1H-imidazole-5-carboxylate <=> (S)-Allantoin. 5-Hydroxy-2-oxo-4-ureido-2,5-dihydro-1H-imidazole-5-carboxylate <=> (S)-Allantoin + CO2 (R06604, EC 4.1.1.97). Catalysed by 2-oxo-4-hydroxy-4-carboxy-5-ureidoimidazoline decarboxylase: BVL33_08215.
(S)-Allantoin <=> Allantoate. (S)-Allantoin + H2O <=> Allantoate (R02425, EC 3.5.2.5). Catalysed by allantoinase: BVL33_08255.
Allantoate <=> (S)-Ureidoglycolate + Urea. Allantoate + H2O <=> (S)-Ureidoglycolate + Urea (R02422, EC 3.5.3.4). Catalysed by allantoicase: BVL33_08245.
Ammonia <=> L-Glutamine. ATP + L-Glutamate + Ammonia <=> ADP + Orthophosphate + L-Glutamine (R00253, EC 6.3.1.2). Catalysed by glutamine synthetase: BVL33_12475.
Urate <=> 5-Hydroxyisourate. Urate + NADH + H+ + Oxygen <=> 5-Hydroxyisourate + NAD+ + H2O (R09514, EC 1.14.13.113). Catalysed by FAD-dependent urate hydroxylase: BVL33_08235.
Acrylic acid <=> Acrylamide. Acrylic acid + Ammonia <=> Acrylamide + H2O (R05551, EC 3.5.1.4). Catalysed by amidase: BVL33_09095.
3'-Phosphoadenylyl sulfate <=> Adenylyl sulfate. 3'-Phosphoadenylyl sulfate + H2O <=> Adenylyl sulfate + Orthophosphate (R00508, EC 3.1.3.7). Catalysed by 3'(2'), 5'-bisphosphate nucleotidase: BVL33_11745.
O-Succinyl-L-homoserine + Hydrogen sulfide <=> L-Homocysteine + Succinate (R01288, EC 2.5.1.-). Catalysed by O-succinylhomoserine sulfhydrylase: BVL33_09525.
Hydrogen sulfide <=> Polysulfide. n Hydrogen sulfide + n Quinone <=> Polysulfide + n Hydroquinone (R10152, EC 1.8.5.4). Catalysed by sulfide:quinone oxidoreductase: BVL33_08150.
3-Oxoadipate <=> 3-Oxoadipyl-CoA. Succinyl-CoA + 3-Oxoadipate <=> Succinate + 3-Oxoadipyl-CoA (R02990, EC 2.8.3.6). Catalysed by 3-oxoadipate CoA-transferase, alpha subunit: BVL33_09985.
Thiosulfate <=> Sulfite. Thiosulfate + Cyanide ion <=> Sulfite + Thiocyanate (R01931, EC 2.8.1.1). Catalysed by thiosulfate/3-mercaptopyruvate sulfurtransferase: BVL33_01820.
D-Glucose 1-phosphate <=> UDP-glucose. UTP + D-Glucose 1-phosphate <=> Diphosphate + UDP-glucose (R00289, EC 2.7.7.9). Catalysed by UTP--glucose-1-phosphate uridylyltransferase: BVL33_00885.
UDP-glucose <=> UDP-glucuronate. UDP-glucose + H2O + 2 NAD+ <=> UDP-glucuronate + 2 NADH + 2 H+ (R00286, EC 1.1.1.22). Catalysed by UDPglucose 6-dehydrogenase: BVL33_00880, BVL33_14700.
O-Phospho-L-serine <=> L-Serine. O-Phospho-L-serine + H2O <=> L-Serine + Orthophosphate (R00582, EC 3.1.3.3). Catalysed by phosphoserine phosphatase: BVL33_01795; phosphoserine / homoserine phosphotransferase: BVL33_14000.
(R)-Lactate <=> Pyruvate. (R)-Lactate + NAD+ <=> Pyruvate + NADH + H+ (R00704, EC 1.1.1.28). Catalysed by D-lactate dehydrogenase (quinone): BVL33_08630.
Ethanol <=> Acetaldehyde. Ethanol + NADP+ <=> Acetaldehyde + NADPH + H+ (R00746, EC 1.1.1.2). Catalysed by alcohol/geraniol dehydrogenase (NADP+): BVL33_01660.
Ethanol <=> Acetaldehyde. Ethanol + NAD+ <=> Acetaldehyde + NADH + H+ (R00754, EC 1.1.1.1). Catalysed by alcohol dehydrogenase: BVL33_09010, BVL33_13690; S-(hydroxymethyl)glutathione dehydrogenase / alcohol dehydrogenase: BVL33_08680; alcohol dehydrogenase: BVL33_10015.
D-Fructose 1-phosphate <=> Glycerone phosphate. D-Fructose 1-phosphate <=> Glycerone phosphate + D-Glyceraldehyde (R02568, EC 4.1.2.13). Catalysed by fructose-bisphosphate aldolase, class II: BVL33_10590.
D-Glucose 1-phosphate <=> alpha-D-Glucose 6-phosphate (R00959, EC 5.4.2.2). Catalysed by phosphomannomutase / phosphoglucomutase: BVL33_06265.
L-Homoserine <=> O-Phospho-L-homoserine. ATP + L-Homoserine <=> ADP + O-Phospho-L-homoserine (R01771, EC 2.7.1.39). Catalysed by phosphoserine / homoserine phosphotransferase: BVL33_14000; homoserine kinase type II: BVL33_02500.
O-Phospho-L-homoserine <=> L-Threonine. O-Phospho-L-homoserine + H2O <=> L-Threonine + Orthophosphate (R01466, EC 4.2.3.1). Catalysed by threonine synthase: BVL33_16195.
L-Homoserine <=> L-Aspartate 4-semialdehyde. L-Homoserine + NAD+ <=> L-Aspartate 4-semialdehyde + NADH + H+ (R01773, EC 1.1.1.3). Catalysed by homoserine dehydrogenase: BVL33_16190.
L-Homoserine <=> L-Aspartate 4-semialdehyde. L-Homoserine + NADP+ <=> L-Aspartate 4-semialdehyde + NADPH + H+ (R01775, EC 1.1.1.3). Catalysed by homoserine dehydrogenase: BVL33_16190.
L-Homoserine <=> O-Succinyl-L-homoserine. Succinyl-CoA + L-Homoserine <=> CoA + O-Succinyl-L-homoserine (R01777, EC 2.3.1.46). Catalysed by homoserine O-acetyltransferase/O-succinyltransferase: BVL33_03725.
N-Succinyl-LL-2,6-diaminoheptanedioate <=> LL-2,6-Diaminoheptanedioate. N-Succinyl-LL-2,6-diaminoheptanedioate + H2O <=> Succinate + LL-2,6-Diaminoheptanedioate (R02734, EC 3.5.1.18). Catalysed by succinyl-diaminopimelate desuccinylase: BVL33_14210.
LL-2,6-Diaminoheptanedioate <=> meso-2,6-Diaminoheptanedioate (R02735, EC 5.1.1.7). Catalysed by diaminopimelate epimerase: BVL33_06695.
meso-2,6-Diaminoheptanedioate <=> L-Lysine. meso-2,6-Diaminoheptanedioate <=> L-Lysine + CO2 (R00451, EC 4.1.1.20). Catalysed by diaminopimelate decarboxylase: BVL33_06690.
2-Carboxy-2,5-dihydro-5-oxofuran-2-acetate <=> 2-Oxo-2,3-dihydrofuran-5-acetate. 2-Carboxy-2,5-dihydro-5-oxofuran-2-acetate <=> 2-Oxo-2,3-dihydrofuran-5-acetate + CO2 (R03470, EC 4.1.1.44). Catalysed by 4-carboxymuconolactone decarboxylase: BVL33_04150.
Geraniol <=> Geranial. Geraniol + NADP+ <=> Geranial + NADPH + H+ (R03581, EC 1.1.1.183). Catalysed by alcohol/geraniol dehydrogenase (NADP+): BVL33_01660.
3-Hydroxy-3-(4-methylpent-3-en-1-yl)glutaryl-CoA <=> 7-Methyl-3-oxo-6-octenoyl-CoA. 3-Hydroxy-3-(4-methylpent-3-en-1-yl)glutaryl-CoA <=> 7-Methyl-3-oxo-6-octenoyl-CoA + Acetate (R08090, EC 4.1.3.4). Catalysed by hydroxymethylglutaryl-CoA lyase: BVL33_09840.
7-Methyl-3-oxo-6-octenoyl-CoA <=> 5-Methylhex-4-enoyl-CoA + Acetyl-CoA. 7-Methyl-3-oxo-6-octenoyl-CoA + CoA <=> 5-Methylhex-4-enoyl-CoA + Acetyl-CoA (R08091, EC 2.3.1.16). Catalysed by acetyl-CoA acyltransferase: BVL33_15890.
(2E)-5-Methylhexa-2,4-dienoyl-CoA <=> 3-Hydroxy-5-methylhex-4-enoyl-CoA. (2E)-5-Methylhexa-2,4-dienoyl-CoA + H2O <=> 3-Hydroxy-5-methylhex-4-enoyl-CoA (R08093, EC 4.2.1.17). Catalysed by 3-hydroxyacyl-CoA dehydrogenase / enoyl-CoA hydratase / 3-hydroxybutyryl-CoA epimerase: BVL33_14410; 3-hydroxyacyl-CoA dehydrogenase / enoyl-CoA hydratase / 3-hydroxybutyryl-CoA epimerase / enoyl-CoA isomerase: BVL33_15885.
3-Hydroxy-5-methylhex-4-enoyl-CoA <=> 5-Methyl-3-oxo-4-hexenoyl-CoA. 3-Hydroxy-5-methylhex-4-enoyl-CoA + NAD+ <=> 5-Methyl-3-oxo-4-hexenoyl-CoA + NADH + H+ (R08094, EC 1.1.1.35). Catalysed by 3-hydroxyacyl-CoA dehydrogenase / enoyl-CoA hydratase / 3-hydroxybutyryl-CoA epimerase: BVL33_14410; 3-hydroxyacyl-CoA dehydrogenase / enoyl-CoA hydratase / 3-hydroxybutyryl-CoA epimerase / enoyl-CoA isomerase: BVL33_15885.
5-Methyl-3-oxo-4-hexenoyl-CoA <=> 3-Methylcrotonyl-CoA. 5-Methyl-3-oxo-4-hexenoyl-CoA + CoA <=> 3-Methylcrotonyl-CoA + Acetyl-CoA (R08095, EC 2.3.1.16). Catalysed by acetyl-CoA acyltransferase: BVL33_15890.
O-Phospho-L-serine <=> 3-Phosphonooxypyruvate. O-Phospho-L-serine + 2-Oxoglutarate <=> 3-Phosphonooxypyruvate + L-Glutamate (R04173, EC 2.6.1.52). Catalysed by phosphoserine aminotransferase: BVL33_06760.
2,3,4,5-Tetrahydrodipicolinate <=> (2S,4S)-4-Hydroxy-2,3,4,5-tetrahydrodipicolinate. 2,3,4,5-Tetrahydrodipicolinate + NAD+ + H2O <=> (2S,4S)-4-Hydroxy-2,3,4,5-tetrahydrodipicolinate + NADH + H+ (R04198, EC 1.17.1.8). Catalysed by 4-hydroxy-tetrahydrodipicolinate reductase: BVL33_01625.
2,3,4,5-Tetrahydrodipicolinate <=> (2S,4S)-4-Hydroxy-2,3,4,5-tetrahydrodipicolinate. 2,3,4,5-Tetrahydrodipicolinate + NADP+ + H2O <=> (2S,4S)-4-Hydroxy-2,3,4,5-tetrahydrodipicolinate + NADPH + H+ (R04199, EC 1.17.1.8). Catalysed by 4-hydroxy-tetrahydrodipicolinate reductase: BVL33_01625.
2,3,4,5-Tetrahydrodipicolinate <=> N-Succinyl-2-L-amino-6-oxoheptanedioate. Succinyl-CoA + 2,3,4,5-Tetrahydrodipicolinate + H2O <=> CoA + N-Succinyl-2-L-amino-6-oxoheptanedioate (R04365, EC 2.3.1.117). Catalysed by 2,3,4,5-tetrahydropyridine-2,6-dicarboxylate N-succinyltransferase: BVL33_07000.
N-Succinyl-LL-2,6-diaminoheptanedioate <=> N-Succinyl-2-L-amino-6-oxoheptanedioate. N-Succinyl-LL-2,6-diaminoheptanedioate + 2-Oxoglutarate <=> N-Succinyl-2-L-amino-6-oxoheptanedioate + L-Glutamate (R04475, EC 2.6.1.17). Catalysed by acetylornithine/N-succinyldiaminopimelate aminotransferase: BVL33_10350; N-succinyldiaminopimelate aminotransferase: BVL33_11480.
trans-3-Chloro-2-propene-1-ol <=> trans-3-Chloroallyl aldehyde. trans-3-Chloro-2-propene-1-ol + NAD+ <=> trans-3-Chloroallyl aldehyde + NADH + H+ (R05233, EC 1.1.1.1). Catalysed by alcohol dehydrogenase: BVL33_09010, BVL33_13690; S-(hydroxymethyl)glutathione dehydrogenase / alcohol dehydrogenase: BVL33_08680; alcohol dehydrogenase: BVL33_10015.
cis-3-Chloro-2-propene-1-ol <=> cis-3-Chloroallyl aldehyde. cis-3-Chloro-2-propene-1-ol + NAD+ <=> cis-3-Chloroallyl aldehyde + NADH + H+ (R05234, EC 1.1.1.1). Catalysed by alcohol dehydrogenase: BVL33_09010, BVL33_13690; S-(hydroxymethyl)glutathione dehydrogenase / alcohol dehydrogenase: BVL33_08680; alcohol dehydrogenase: BVL33_10015.
Benzoylacetyl-CoA <=> Benzoyl-CoA. Benzoylacetyl-CoA + CoA <=> Benzoyl-CoA + Acetyl-CoA (R05506, EC 2.3.1.16). Catalysed by acetyl-CoA acyltransferase: BVL33_15890.
4-Chlorocatechol <=> 3-Chloro-cis,cis-muconate. 4-Chlorocatechol + Oxygen <=> 3-Chloro-cis,cis-muconate (R04258, EC 1.13.11.1). Catalysed by catechol 1,2-dioxygenase: BVL33_09955.
Urea-1-carboxylate <=> CO2. Urea-1-carboxylate + H2O <=> 2 CO2 + 2 Ammonia (R00005, EC 3.5.1.54). Catalysed by allophanate hydrolase: BVL33_10070.
1-Hydroxymethylnaphthalene <=> 1-Naphthaldehyde. 1-Hydroxymethylnaphthalene + NAD+ <=> 1-Naphthaldehyde + NADH + H+ (R06917, EC 1.1.1.1). Catalysed by alcohol dehydrogenase: BVL33_09010, BVL33_13690; S-(hydroxymethyl)glutathione dehydrogenase / alcohol dehydrogenase: BVL33_08680; alcohol dehydrogenase: BVL33_10015.
(2-Naphthyl)methanol <=> 2-Naphthaldehyde. (2-Naphthyl)methanol + NAD+ <=> 2-Naphthaldehyde + NADH + H+ (R06927, EC 1.1.1.1). Catalysed by alcohol dehydrogenase: BVL33_09010, BVL33_13690; S-(hydroxymethyl)glutathione dehydrogenase / alcohol dehydrogenase: BVL33_08680; alcohol dehydrogenase: BVL33_10015.
2-Phenylacetamide <=> Phenylacetic acid. 2-Phenylacetamide + H2O <=> Phenylacetic acid + Ammonia (R02540, EC 3.5.1.4). Catalysed by amidase: BVL33_09095.
Benzamide <=> Benzoate. Benzamide + H2O <=> Benzoate + Ammonia (R05590, EC 3.5.1.4). Catalysed by amidase: BVL33_09095.
Nerol <=> cis-Citral. Nerol + NADP+ <=> cis-Citral + NADPH + H+ (R08083, EC 1.1.1.183). Catalysed by alcohol/geraniol dehydrogenase (NADP+): BVL33_01660.
Citronellate <=> Citronellyl-CoA. Citronellate + CoA + ATP <=> Citronellyl-CoA + AMP + Diphosphate (R08088, EC 6.2.1.-). Catalysed by citronellyl-CoA synthetase: BVL33_15390.
3-Fluorocatechol <=> 2-Fluoro-cis,cis-muconate. 3-Fluorocatechol + Oxygen <=> 2-Fluoro-cis,cis-muconate (R08114, EC 1.13.11.1). Catalysed by catechol 1,2-dioxygenase: BVL33_09955.
4-Fluorocatechol <=> 3-Fluoro-cis,cis-muconate. 4-Fluorocatechol + Oxygen <=> 3-Fluoro-cis,cis-muconate (R08115, EC 1.13.11.1). Catalysed by catechol 1,2-dioxygenase: BVL33_09955.
3-Fluorocyclohexadiene-cis,cis-1,2-diol-1-carboxylate <=> 3-Fluorocatechol. 3-Fluorocyclohexadiene-cis,cis-1,2-diol-1-carboxylate + NAD+ <=> 3-Fluorocatechol + NADH + CO2 + H+ (R08111, EC 1.3.1.25). Catalysed by dihydroxycyclohexadiene carboxylate dehydrogenase: BVL33_09975.
5-Fluorocyclohexadiene-cis,cis-1,2-diol-1-carboxylate <=> 4-Fluorocatechol. 5-Fluorocyclohexadiene-cis,cis-1,2-diol-1-carboxylate + NAD+ <=> 4-Fluorocatechol + NADH + CO2 + H+ (R08112, EC 1.3.1.25). Catalysed by dihydroxycyclohexadiene carboxylate dehydrogenase: BVL33_09975.
4-Fluorocyclohexadiene-cis,cis-1,2-diol-1-carboxylate <=> 4-Fluorocatechol. 4-Fluorocyclohexadiene-cis,cis-1,2-diol-1-carboxylate + NAD+ <=> 4-Fluorocatechol + NADH + CO2 + H+ (R08113, EC 1.3.1.25). Catalysed by dihydroxycyclohexadiene carboxylate dehydrogenase: BVL33_09975.
Tetrachlorocatechol <=> Tetrachloro-cis,cis-muconate. Tetrachlorocatechol + Oxygen <=> Tetrachloro-cis,cis-muconate (R09134, EC 1.13.11.1). Catalysed by catechol 1,2-dioxygenase: BVL33_09955.
(R)-Lactate <=> Methylglyoxal. (R)-Lactate <=> Methylglyoxal + H2O (R09796, EC 4.2.1.130). Catalysed by D-lactate dehydratase / protein deglycase: BVL33_10040.
Methanesulfonic acid <=> Sulfite. Methanesulfonic acid + Reduced FMN + Oxygen <=> FMN + Sulfite + H2O + Formaldehyde (R10206, EC 1.14.14.34, 1.14.14.5). Catalysed by FMN reductase: BVL33_02310; alkanesulfonate monooxygenase: BVL33_01120.
3,24-Dioxocholest-4-en-26-oyl-CoA <=> 3-Oxochol-4-en-24-oyl-CoA. 3,24-Dioxocholest-4-en-26-oyl-CoA + CoA <=> 3-Oxochol-4-en-24-oyl-CoA + Propanoyl-CoA (R13467, EC 2.3.1.16). Catalysed by acetyl-CoA acyltransferase: BVL33_15890.
3,22-Dioxochol-4-en-24-oyl-CoA <=> 3-Oxopregnene-20-carboxyl-CoA. 3,22-Dioxochol-4-en-24-oyl-CoA + CoA <=> 3-Oxopregnene-20-carboxyl-CoA + Acetyl-CoA (R13471, EC 2.3.1.16). Catalysed by acetyl-CoA acyltransferase: BVL33_15890.
3-[(3aS,4S,5R,7aS)-5-Hydroxy-7a-methyl-1-oxooctahydro-1H-inden-4-yl]-3-oxopropanoyl-CoA <=> (3aS,4S,5R,7aS)-5-Hydroxy-7a-methyl-1-oxooctahydro-1H-indene-4-carboxyl-CoA + Acetyl-CoA. 3-[(3aS,4S,5R,7aS)-5-Hydroxy-7a-methyl-1-oxooctahydro-1H-inden-4-yl]-3-oxopropanoyl-CoA + CoA <=> (3aS,4S,5R,7aS)-5-Hydroxy-7a-methyl-1-oxooctahydro-1H-indene-4-carboxyl-CoA + Acetyl-CoA (R13479, EC 2.3.1.16). Catalysed by acetyl-CoA acyltransferase: BVL33_15890.
9-Carboxy-6-methyl-3,7-dioxononanoyl-CoA <=> 7-Carboxy-4-methyl-5-oxoheptanoyl-CoA. 9-Carboxy-6-methyl-3,7-dioxononanoyl-CoA + CoA <=> 7-Carboxy-4-methyl-5-oxoheptanoyl-CoA + Acetyl-CoA (R13483, EC 2.3.1.16). Catalysed by acetyl-CoA acyltransferase: BVL33_15890.
Guanidine <=> Carboxyguanidine. ATP + Guanidine + HCO3- <=> ADP + Orthophosphate + Carboxyguanidine (R13626, EC 6.3.4.26). Catalysed by urea/guanidine carboxylase: BVL33_09890, BVL33_10065.

## Other genes on the map
BVL33_02305: dimethyl sulfone monooxygenase SfnG [K17228; EC 1.14.14.35]

## Modules complete in this genome
Pentose phosphate pathway, non-oxidative phase, fructose-6P => ribose-5P (M00007)
Benzoate degradation, benzoate => catechol / methylbenzoate => methylcatechol (M00551)
Catechol ortho-cleavage, catechol => 3-oxoadipate (M00568)
Phosphate acetyltransferase-acetate kinase pathway, acetyl-CoA => acetate (M00579)
CAM (Crassulacean acid metabolism), dark (M00168)
Methylcitrate cycle (M00982)
